EMBL GEMs Leminorella grimontii ATCC 33999 DSM 5078: Aromatic Compounds Degradation, B Ketoadipate pathway
Organism: Leminorella grimontii ATCC 33999 DSM 5078
5 reactions and 3 genes.
The model file names no subsystems; reactions are grouped by the subsystem or pathway that their identifiers have in BiGG, VMH, KEGG or MetaCyc, so a group may be only a fragment of its pathway.

- O2 + 3,4-Dihydroxybenzoate -> 2 H+ + Cis,cis-Butadiene-1,2,4-tricarboxylate in the cytosol. Protocatechuate 3 4 dioxygenase (EC 1.13.11.3), no gene assigned.
- H+ + Cis,cis-Butadiene-1,2,4-tricarboxylate -> 4-Carboxymuconolactone in the cytosol. MUCCY kt (EC 5.5.1.2), encoded by WP_027274358.1.
- H+ + 4-Carboxymuconolactone -> CO2 + 5-Oxo-4,5-dihydrofuran-2-acetate in the cytosol. 4CMLCL kt (EC 4.1.1.44), encoded by WP_027273795.1.
- H2O + 5-Oxo-4,5-dihydrofuran-2-acetate -> H+ + 3-Oxoadipate in the cytosol. 3-oxoadipate enol-lactone hydrolase (EC 3.1.1.24), encoded by WP_027272819.1.
- Succinyl-CoA + 3-Oxoadipate -> 3-Oxoadipyl-CoA + Succinate in the cytosol. 3-oxoadipate CoA-transferase (EC 2.8.3.6), no gene assigned.